Monobactam biosynthesis - Chlamydia trachomatis L2b/795
KEGG pathway ctlb00261
Organism: Chlamydia trachomatis L2b/795 (Prokaryotes > Bacteria > Chlamydiota > Chlamydia)
The steps and any description are KEGG's general ones. This genome's genes are matched to them by orthology.
Class: Metabolism > Biosynthesis of other secondary metabolites

Monobactams are beta-lactam antibiotics containing a monocyclic beta-lactam nucleus, which is structurally different from penicillin and cephalosporin core structures with another fused ring. This diagram shows biosynthesis of nocardicin A, a naturally occurring monobactam, via the pentapeptide formed by condensation of L-4-hydroxyphenylglycine (L-pHPG), L-arginine and L-serine. Other naturally occurring monobactams are also shown but the biosynthetic pathway is not yet fully characterized. Sulfazecin and other 3-aminomonobactamic acid derivatives are derived from serine or threonine, and tabtoxinine-beta-lactam is a phytotoxin. Aztreonam, a synthetic monobactam originally isolated as SQ 26,180 from Chromobacterium violaceum, is the first clinically used monobactam.

Reactions
  L-Aspartate => 4-Phospho-L-aspartate. ATP + L-Aspartate <=> ADP + 4-Phospho-L-aspartate (R00480, EC 2.7.2.4). Catalysed by aspartate kinase: L2B795_00376.
  Pyruvate + L-Aspartate 4-semialdehyde => (2S,4S)-4-Hydroxy-2,3,4,5-tetrahydrodipicolinate. L-Aspartate 4-semialdehyde + Pyruvate <=> (2S,4S)-4-Hydroxy-2,3,4,5-tetrahydrodipicolinate + H2O (R10147, EC 4.3.3.7). Catalysed by 4-hydroxy-tetrahydrodipicolinate synthase: L2B795_00375.
  (2S,4S)-4-Hydroxy-2,3,4,5-tetrahydrodipicolinate => 2,3,4,5-Tetrahydrodipicolinate. 2,3,4,5-Tetrahydrodipicolinate + NAD+ + H2O <=> (2S,4S)-4-Hydroxy-2,3,4,5-tetrahydrodipicolinate + NADH + H+ (R04198, EC 1.17.1.8). Catalysed by 4-hydroxy-tetrahydrodipicolinate reductase: L2B795_00378.
  (2S,4S)-4-Hydroxy-2,3,4,5-tetrahydrodipicolinate => 2,3,4,5-Tetrahydrodipicolinate. 2,3,4,5-Tetrahydrodipicolinate + NADP+ + H2O <=> (2S,4S)-4-Hydroxy-2,3,4,5-tetrahydrodipicolinate + NADPH + H+ (R04199, EC 1.17.1.8). Catalysed by 4-hydroxy-tetrahydrodipicolinate reductase: L2B795_00378.

Other genes on the map
  L2B795_00377: aspartate-semialdehyde dehydrogenase [K00133; EC 1.2.1.11]
